One subsystem of lane122s000523_bin.1.p (franciscozorrilla/soil_auxo), a genome-scale metabolic model of an organism or community that the file does not name: 7 reactions and 2 genes.
The model file names no subsystems; reactions are grouped by the subsystem or pathway that their identifiers have in BiGG, VMH, KEGG or MetaCyc, so a group may be only a fragment of its pathway.

1. Betaine-aldehyde dehydrogenase, EC 1.2.1.8
   Betaine aldehyde + H2O + NADP+ -> Glycine betaine + 2 H+ + NADPH  (cytosol)
   Genes: NODE_6_length_295548_cov_129_098108_216 or NODE_6_length_295548_cov_129_098108_85
   Rhea 30067, 30068; KEGG R02566; MetaNetX MNXR96238

2. Glycine betaine demethylase
   Glycine betaine + H2O + O2 -> N,N-Dimethylglycine + Formaldehyde + Hydrogen peroxide  (cytosol)

3. Dimethylglycine dehydrogenase
   N,N-Dimethylglycine + H2O + NAD+ <-> Formaldehyde + H+ + NADH + Sarcosine  (cytosol)

4. Carnitine 3 dehydrogenase
   L-Carnitine + NAD+ -> 3 dehydrocarnitine + H+ + NADH  (cytosol)

5. 3 oxoacid CoA transferase  Succinyl CoA dehydrocarnitine
   3 dehydrocarnitine + Succinyl-CoA -> 3 dehydrocarnitine coenzyme A + Succinate  (cytosol)

6. Glycine betaine CoA C acetyltransferase
   CoA + 3 dehydrocarnitine coenzyme A <-> Acetyl-CoA + Glycine betaine coenzyme A  (cytosol)

7. Glycine betaine CoA thioesterase
   Glycine betaine coenzyme A + H2O -> CoA + Glycine betaine + H+  (cytosol)

Genes: NODE_6_length_295548_cov_129_098108_216, NODE_6_length_295548_cov_129_098108_85

Subsystem: Alternate Carbon and Nitrogen source, Amines and Polyamines Metabolism